1155096.3 (emmamglass/PATHGENN): genome-scale metabolic model of Borrelia crocidurae str. Achema
File 1155096.3.sbml in the GitHub repository emmamglass/PATHGENN.

The model has 399 reactions, 453 metabolites and 229 genes. Metabolites by compartment: cytosol 424, extracellular 29.
The model file names no subsystems; reactions are grouped by the subsystem or pathway that their identifiers have in BiGG, VMH, KEGG or MetaCyc, so a group may be only a fragment of its pathway.

Subsystems (reactions, genes):
- Exchange and demand reactions: 62, 0
- Pyrimidine metabolism: 45, 24
- Purine metabolism: 43, 35
- Transport: 25, 0
- Reactions with no subsystem: 21, 29
- Glycolysis / Gluconeogenesis: 19, 20
- Pantothenate and CoA biosynthesis: 9, 7
- Fructose and mannose metabolism: 9, 11
- Amino sugar and nucleotide sugar metabolism: 9, 9
- Terpenoid backbone biosynthesis: 9, 8
- Glycerophospholipid metabolism: 8, 6
- Drug metabolism - other enzymes: 8, 8
- Cysteine and methionine metabolism: 7, 8
- Nicotinate and nicotinamide metabolism: 6, 6
- Peptidoglycan biosynthesis: 6, 10
- Porphyrin and chlorophyll metabolism: 6, 6
- Pentose phosphate pathway: 6, 8
- Starch and sucrose metabolism: 6, 8
- Selenocompound metabolism: 4, 9
- D-Glutamine and D-glutamate metabolism: 4, 4
- Alanine, aspartate and glutamate metabolism: 4, 3
- Vitamin B6 metabolism: 4, 2
- Arginine and proline metabolism: 4, 4
- Steroid biosynthesis: 4, 1
- Galactose metabolism: 4, 1
- Folate biosynthesis: 4, 1
- Propanoate metabolism: 3, 3
- Riboflavin metabolism: 3, 3
- Glycine, serine and threonine metabolism: 3, 3
- Lysine biosynthesis: 3, 8
- Pyruvate metabolism: 3, 3
- Methane metabolism: 3, 3
- One carbon pool by folate: 3, 3
- Thiamine metabolism: 3, 3
- Aminoacyl-tRNA biosynthesis: 2, 3
- Phenylalanine metabolism: 2, 2
- Pentose and glucuronate interconversions: 2, 3
- Taurine and hypotaurine metabolism: 2, 2
- Aminobenzoate degradation: 2, 2
- D-Alanine metabolism: 2, 2
- Nitrogen metabolism: 2, 3
- Glutathione metabolism: 2, 1
- Synthesis and degradation of ketone bodies: 1, 1
- pyruvate fermentation to acetate and lactate I: 1, 1
- Fatty acid biosynthesis: 1, 2
- Lipoic acid metabolism: 1, 1
- Fatty Acid Degradation: 1, 1
- Fatty acid elongation: 1, 1
- Glyoxylate and dicarboxylate metabolism: 1, 2
- glycerol degradation V: 1, 2
- molybdenum cofactor biosynthesis: 1, 2
- Styrene degradation: 1, 1
- Tryptophan metabolism: 1, 1
- Streptomycin biosynthesis: 1, 3
- Sulfur metabolism: 1, 1
- Phenylalanine, tyrosine and tryptophan biosynthesis: 1, 1
- Carbon fixation in photosynthetic organisms: 1, 1
- Carbon fixation pathways in prokaryotes: 1, 1
- cyanate degradation: 1, 2
- Glycerolipid metabolism: 1, 1
- Chloroalkane and chloroalkene degradation: 1, 1
- Sphingolipid metabolism: 1, 1
- Steroid hormone biosynthesis: 1, 1
- C4 photosynthetic carbon assimilation cycle, NAD-ME type: 1, 0
- iron reduction and absorption: 1, 0

Biomass reaction Biomass Reaction: 0.4 Protein biosynthesis + 0.15 RNA transcription + 0.05 DNA replication + 0.05 Lipid + 0.2 Cofactor Pool + 20 H2O + 20 ATP => Biomass + 20 ADP + 20 Phosphate